Nitrogen metabolism in Desulfovibrio africanus str. Walvis Bay
Subsystem of Path2Models BMID000000141461, a genome-scale metabolic model of Desulfovibrio africanus str. Walvis Bay. It holds 12 reactions and 15 genes.
The model assigns no subsystems; reactions are grouped by the KEGG pathway of their KEGG reaction, so a group may be only a fragment of its pathway. Arrows are two-way because the pipeline did not curate directions.

1. L-Glutamate:ammonia ligase (ADP-forming) (MNXR32767_i), EC 6.3.1.2
   H(+) + L-glutamine zwitterion + ADP + phosphate <-> NH4(+) + ATP + L-glutamate  (intracellular)
   Genes: Desaf_1787 or Desaf_1788

2. L-Glutamate:NADP+ oxidoreductase (transaminating) (MNXR31609_i), EC 1.4.1.13
   H(+) + 2-oxoglutarate + L-glutamine zwitterion + NADPH <-> NADP(+) + 2 L-glutamate  (intracellular)
   Genes: Desaf_1805 or Desaf_2454 or Desaf_3067 or Desaf_0973 or Desaf_1752 or Desaf_1392 or Desaf_3712

3. L-glutamate:NAD+ oxidoreductase (transaminating) (MNXR31608_i), EC 1.4.1.14
   H(+) + NADH(2-) + 2-oxoglutarate + L-glutamine zwitterion <-> NAD(+) + 2 L-glutamate  (intracellular)
   Genes: Desaf_1805 or Desaf_2454 or Desaf_3067 or Desaf_0973 or Desaf_1752 or Desaf_1392 or Desaf_3712

4. L-glutamate:NAD+ oxidoreductase (deaminating) (MNXR32818_i), EC 1.4.1.2, 1.4.1.3, 1.4.1.4
   H2O + NAD(+) + L-glutamate <-> H(+) + NADH(2-) + NH4(+) + 2-oxoglutarate  (intracellular)
   Genes: Desaf_0973 or Desaf_1752 or Desaf_1805 or Desaf_2454 or Desaf_3067

5. L-Glutamate:NADP+ oxidoreductase (deaminating) (MNXR33333_i), EC 1.4.1.13, 1.4.1.2, 1.4.1.3, 1.4.1.4
   H2O + NADP(+) + L-glutamate <-> H(+) + NH4(+) + 2-oxoglutarate + NADPH  (intracellular)
   Genes: Desaf_0973 or Desaf_1752 or Desaf_1805 or Desaf_2454 or Desaf_3067

6. ammonia:ferricytochrome-c oxidoreductase (MNXR16264_i), EC 1.7.2.2
   6 H(+) + nitrite + 6 ferrocytochrome c <-> NH4(+) + 2 H2O + 6 ferricytochrome c  (intracellular)
   Genes: Desaf_1048 or Desaf_1049

7. reduced ferredoxin:dinitrogen oxidoreductase (ATP-hydrolysing) (MNXR56267_i), EC 1.18.6.1
   8 H(+) + 8 reduced ferredoxin + 16 H2O + 16 ATP + dinitrogen <-> 2 NH4(+) + 8 oxidized ferredoxin + 16 ADP + 16 phosphate + H2  (intracellular)
   Genes: Desaf_0765 or Desaf_0768 or Desaf_0769

8. Ammonia:ferredoxin oxidoreductase (MNXR56716_i), EC 1.7.7.1
   7 H(+) + nitrite + 6 reduced ferredoxin <-> NH4(+) + 6 oxidized ferredoxin + 2 H2O  (intracellular)
   Genes: Desaf_1048 or Desaf_1049

9. Reduced flavodoxin:dinitrogen oxidoreductase (ATP-hydrolysing) (MNXR59798_i), EC 1.19.6.1
   H2O + ATP + 6 a reduced flavodoxin + dinitrogen <-> 2 NH4(+) + 6 an oxidized flavodoxin + ADP + phosphate  (intracellular)
   Genes: Desaf_0765 or Desaf_0768 or Desaf_0769

10. NIRBD-RXN.c (MNXR55793_i), EC 1.6.6.-, 1.7.1.4
   5 H(+) + 3 NADH(2-) + nitrite <-> NH4(+) + 2 H2O + 3 NAD(+)  (intracellular)
   Genes: Desaf_1048 or Desaf_1049

11. Nitrite reductase (NAD(P)H) (MNXR55794_i), EC 1.7.1.4
   5 H(+) + nitrite + 3 NADPH <-> NH4(+) + 2 H2O + 3 NADP(+)  (intracellular)
   Genes: Desaf_1048 or Desaf_1049

12. carbonate hydro-lyase (carbon-dioxide-forming) (MNXR2856_i), EC 1.6.5.4, 4.2.1.1
   H(+) + bicarbonate <-> CO(2) + H2O  (intracellular)
   Genes: Desaf_1184